Pentose phosphate pathway in an organism or community that the file does not name
Subsystem of L_acidophilus (behzadk/ParaGEM), a genome-scale metabolic model of an organism or community that the file does not name. It holds 9 reactions and 10 genes.
The model file names no subsystems; reactions are grouped by the subsystem or pathway that their identifiers have in BiGG, VMH, KEGG or MetaCyc, so a group may be only a fragment of its pathway.

1. Sedoheptulose 1,7-bisphosphate D-glyceraldehyde-3-phosphate-lyase, EC 4.1.2.13
   Sedoheptulose 1,7-bisphosphate <-> Dihydroxyacetone phosphate + D-Erythrose 4-phosphate  (cytosol)
   Genes: AAV43414_1

2. Transketolase, EC 2.2.1.1
   D-Erythrose 4-phosphate + D-Xylulose 5-phosphate <-> D-Fructose 6-phosphate + Glyceraldehyde 3-phosphate  (cytosol)
   Genes: AAV43309_1 and AAV43310_1

3. Transketolase, EC 2.2.1.1
   Alpha-D-Ribose 5-phosphate + D-Xylulose 5-phosphate <-> Glyceraldehyde 3-phosphate + Sedoheptulose 7-phosphate  (cytosol)
   Genes: AAV43309_1 and AAV43310_1

4. Glucose 6-phosphate dehydrogenase, EC 1.1.1.49
   D-Glucose 6-phosphate + NADP+ <-> 6-phospho-D-glucono-1,5-lactone + H+ + NADPH  (cytosol)
   Genes: AAV42304_1

5. 6-phosphogluconolactonase, EC 3.1.1.31
   6-phospho-D-glucono-1,5-lactone + H2O -> 6-Phospho-D-gluconate + H+  (cytosol)
   Genes: AAV42530_1

6. Phosphogluconate dehydrogenase, EC 1.1.1.44
   6-Phospho-D-gluconate + NADP+ -> CO2 + NADPH + D-Ribulose 5-phosphate  (cytosol)
   Genes: AAV43766_1

7. Ribulose 5-phosphate 3-epimerase, EC 5.1.3.1
   D-Ribulose 5-phosphate <-> D-Xylulose 5-phosphate  (cytosol)
   Genes: AAV43144_1

8. Ribose-5-phosphate isomerase, EC 5.3.1.6
   Alpha-D-Ribose 5-phosphate <-> D-Ribulose 5-phosphate  (cytosol)
   Genes: AAV42468_1 or AAV43012_1

9. Glucose 6 phosphate isomerase, EC 5.3.1.9
   D-Glucose 6-phosphate <-> Beta D glucose 6 phosphate  (cytosol)
   Genes: AAV42620_1